AGORA2 Enterococcus faecalis ERV72: Selenoamino acid metabolism
Organism: Enterococcus faecalis ERV72
5 reactions and 7 genes.

reaction | equation | compartment | EC | gene rule | PMID
Cystathionine Gamma-Lyase | Water + selenomethionine <-> 2-Oxobutanoate + Methaneselenol + Ammonium | cytosol | 4.4.1.1 | 1134796.3.1028.peg | -
Se-Adenosylselenohomocysteine Hydrolase | Water + Se-Adenosylselenohomocysteine -> Adenosine + Selenohomocysteine | cytosol | 3.3.1.1 | HMPREF1339_RS17095 or WP_002383189.1 | -
Selanocystathionine Beta-Synthase | Selenohomocysteine + L-serine -> Water + Selenocystathionine | cytosol | 4.2.1.22 | HMPREF1339_RS09125 | -
Selenophosphate Synthase | ATP + Water + Selenide -> AMP + hydrogenphosphate + Selenophosphate | cytosol | 2.7.9.3 | HMPREF1339_RS05555 | -
selenocysteine synthase | Selenophosphate + L-Seryl-tRNA(Sec) -> proton + hydrogenphosphate + L-Selenocysteinyl-tRNA(Sec) | cytosol | 2.9.1.1 | HMPREF1339_RS05315 or WP_002382646.1 | -

Genes: 1134796.3.1028.peg, HMPREF1339_RS17095, WP_002383189.1, HMPREF1339_RS05315, WP_002382646.1, HMPREF1339_RS09125, HMPREF1339_RS05555